Tyrosine metabolism in Lactococcus lactis subsp. cremoris (strain MG1363)
Subsystem of Path2Models BMID000000141511, a genome-scale metabolic model of Lactococcus lactis subsp. cremoris (strain MG1363). It holds 6 reactions and 13 genes.
The model assigns no subsystems; reactions are grouped by the KEGG pathway of their KEGG reaction, so a group may be only a fragment of its pathway. Arrows are two-way because the pipeline did not curate directions.

reaction | equation | compartment | EC | gene rule | PMID
MNXR111_i: 3,4-dihydroxyphenylethyleneglycol:NAD+ oxidoreductase | 3,4-dihydroxyphenylethyleneglycol + NAD(+) <=> H(+) + NADH(2-) + 3,4-dihydroxymandelaldehyde | intracellular | 1.1.1.1 | llmg_0955 or llmg_1991 or llmg_2432 | -
MNXR59710_i: R04777 | H(+) + CoA + p-Hydroxyphenylacetylglycine <=> glycine + 4-Hydroxyphenylacetyl-CoA | intracellular | 2.3.1.- | llmg_0065 or llmg_0104 or llmg_0185 or llmg_0238 or llmg_0460 or llmg_0676 or llmg_1182 | -
MNXR32524_i: L-tyrosine:2-oxoglutarate aminotransferase | 2-oxoglutarate + L-tyrosine zwitterion <=> 3-(4-hydroxyphenyl)pyruvate + L-glutamate | intracellular | 2.6.1.1, 2.6.1.5, 2.6.1.57, 2.6.1.9 | llmg_1298 | -
MNXR14134_i: L-Tyrosine:oxygen oxidoreductase (deaminating) | H(+) + H2O + dioxygen + L-tyrosine zwitterion <=> H(+) + NH4(+) + 3-(4-hydroxyphenyl)pyruvate + hydrogen peroxide | intracellular | 1.4.3.2 | llmg_1298 | -
MNXR18726_i: L-tyrosine:pyruvate aminotransferase | pyruvate + L-tyrosine zwitterion <=> 3-(4-hydroxyphenyl)pyruvate + L-alanine zwitterion | intracellular | 2.6.1.58 | llmg_1298 | -
MNXR41372_i: R03943 | H(+) + S-adenosyl-L-homocysteine + Hordenine <=> S-adenosyl-L-methionine + N-methyltyraminium | intracellular | 2.1.1.- | llmg_1908 or llmg_2464 | -